Cardiolipin Biosynthesis CL(13:0/i-20:0/21:0/a-25:0) (SMP0625939)

Organism: Rattus norvegicus
Category: Metabolite Pathway / Metabolic
Propagated by homology from SMP0198646

Description:
Cardiolipin (CL) is an important component of the inner mitochondrial membrane where it constitutes about 20% of the total lipid composition. It is essential for the optimal function of numerous enzymes that are involved in mitochondrial energy metabolism (Wikipedia). Cardiolipin biosynthesis occurs mainly in the mitochondria, but there also exists an alternative synthesis route for CDP-diacylglycerol that takes place in the endoplasmic reticulum. This second route may supplement this pathway. All membrane-localized enzymes are coloured dark green in the image. First, dihydroxyacetone phosphate (or glycerone phosphate) from glycolysis is used by the cytosolic enzyme glycerol-3-phosphate dehydrogenase [NAD(+)] to synthesize sn-glycerol 3-phosphate. Second, the mitochondrial outer membrane enzyme glycerol-3-phosphate acyltransferase esterifies an acyl-group to the sn-1 position of sn-glycerol 3-phosphate to form 1-acyl-sn-glycerol 3-phosphate (lysophosphatidic acid or LPA). Third, the enzyme 1-acyl-sn-glycerol-3-phosphate acyltransferase converts LPA into phosphatidic acid (PA or 1,2-diacyl-sn-glycerol 3-phosphate) by esterifying an acyl-group to the sn-2 position of the glycerol backbone. PA is then transferred to the inner mitochondrial membrane to continue cardiolipin synthesis. Fourth, magnesium-dependent phosphatidate cytidylyltransferase catalyzes the conversion of PA into CDP-diacylglycerol. Fifth, CDP-diacylglycerol--glycerol-3-phosphate 3-phosphatidyltransferase synthesizes phosphatidylglycerophosphate (PGP). Sixth, phosphatidylglycerophosphatase and protein-tyrosine phosphatase dephosphorylates PGP to form phosphatidylglycerol (PG). Last, cardiolipin synthase catalyzes the synthesis of cardiolipin by transferring a phosphatidyl group from a second CDP-diacylglycerol to PG. It requires a divalent metal cation cofactor.

References:
PMID 15057822, PMID 22673903, PMID 15489334, PMID 15632090